A KEGG organism pathway
Organism: Cereibacter sphaeroides ATCC 17025 (Prokaryotes > Bacteria > Alphaproteobacteria > Cereibacter)
Derived from the reference map by orthology, which does not show that the pathway is active here.

Reaction sequence 1
(1) D-Glyceraldehyde 3-phosphate + Pyruvate <=> 1-Deoxy-D-xylulose 5-phosphate. Pyruvate + D-Glyceraldehyde 3-phosphate <=> 1-Deoxy-D-xylulose 5-phosphate + CO2 (R05636, EC 2.2.1.7). Catalysed by 1-deoxy-D-xylulose-5-phosphate synthase: Rsph17025_2027, Rsph17025_2792.
(2) 1-Deoxy-D-xylulose 5-phosphate => 2-C-Methyl-D-erythritol 4-phosphate. 2-C-Methyl-D-erythritol 4-phosphate + NADP+ <=> 1-Deoxy-D-xylulose 5-phosphate + NADPH + H+ (R05688, EC 1.1.1.267). Catalysed by 1-deoxy-D-xylulose-5-phosphate reductoisomerase: Rsph17025_2149.
(3) 2-C-Methyl-D-erythritol 4-phosphate => 4-(Cytidine 5'-diphospho)-2-C-methyl-D-erythritol. 2-C-Methyl-D-erythritol 4-phosphate + CTP <=> 4-(Cytidine 5'-diphospho)-2-C-methyl-D-erythritol + Diphosphate (R05633, EC 2.7.7.60). Catalysed by 2-C-methyl-D-erythritol 4-phosphate cytidylyltransferase: Rsph17025_1485.
(4) 4-(Cytidine 5'-diphospho)-2-C-methyl-D-erythritol => 2-Phospho-4-(cytidine 5'-diphospho)-2-C-methyl-D-erythritol. 4-(Cytidine 5'-diphospho)-2-C-methyl-D-erythritol + ATP <=> 2-Phospho-4-(cytidine 5'-diphospho)-2-C-methyl-D-erythritol + ADP (R05634, EC 2.7.1.148). Catalysed by 4-diphosphocytidyl-2-C-methyl-D-erythritol kinase: Rsph17025_2471.
(5) 2-Phospho-4-(cytidine 5'-diphospho)-2-C-methyl-D-erythritol => 2-C-Methyl-D-erythritol 2,4-cyclodiphosphate. 2-Phospho-4-(cytidine 5'-diphospho)-2-C-methyl-D-erythritol <=> 2-C-Methyl-D-erythritol 2,4-cyclodiphosphate + CMP (R05637, EC 4.6.1.12). Catalysed by 2-C-methyl-D-erythritol 2,4-cyclodiphosphate synthase: Rsph17025_1484.
(6) 2-C-Methyl-D-erythritol 2,4-cyclodiphosphate => 1-Hydroxy-2-methyl-2-butenyl 4-diphosphate. 2-C-Methyl-D-erythritol 2,4-cyclodiphosphate + 2 Reduced ferredoxin <=> 1-Hydroxy-2-methyl-2-butenyl 4-diphosphate + H2O + 2 Oxidized ferredoxin (R08689, EC 1.17.7.1). Catalysed by (E)-4-hydroxy-3-methylbut-2-enyl-diphosphate synthase: Rsph17025_1861. Alternatively: 1-Hydroxy-2-methyl-2-butenyl 4-diphosphate + H2O + Oxidized flavodoxin <=> 2-C-Methyl-D-erythritol 2,4-cyclodiphosphate + Reduced flavodoxin (R10859, EC 1.17.7.3). Catalysed by (E)-4-hydroxy-3-methylbut-2-enyl-diphosphate synthase: Rsph17025_1861.
(7) 1-Hydroxy-2-methyl-2-butenyl 4-diphosphate => Isopentenyl diphosphate. 1-Hydroxy-2-methyl-2-butenyl 4-diphosphate + 2 Reduced ferredoxin + 2 H+ <=> Isopentenyl diphosphate + 2 Oxidized ferredoxin + H2O (R05884, EC 1.17.7.4). Catalysed by 4-hydroxy-3-methylbut-2-en-1-yl diphosphate reductase: Rsph17025_2580.
(8) Isopentenyl diphosphate <=> Dimethylallyl diphosphate (R01123, EC 5.3.3.2). Catalysed by isopentenyl-diphosphate Delta-isomerase: Rsph17025_1019.

Reaction sequence 2
(1) Dimethylallyl diphosphate + Isopentenyl diphosphate => Geranyl diphosphate. Dimethylallyl diphosphate + Isopentenyl diphosphate <=> Diphosphate + Geranyl diphosphate (R01658, EC 2.5.1.1). Catalysed by farnesyl diphosphate synthase: Rsph17025_2791; geranylgeranyl diphosphate synthase, type II: Rsph17025_2039.
(2) Geranyl diphosphate + Isopentenyl diphosphate => trans,trans-Farnesyl diphosphate. Geranyl diphosphate + Isopentenyl diphosphate <=> Diphosphate + trans,trans-Farnesyl diphosphate (R02003, EC 2.5.1.10). Catalysed by farnesyl diphosphate synthase: Rsph17025_2791; geranylgeranyl diphosphate synthase, type II: Rsph17025_2039.
(3) trans,trans-Farnesyl diphosphate + Isopentenyl diphosphate => Geranylgeranyl diphosphate. trans,trans-Farnesyl diphosphate + Isopentenyl diphosphate <=> Diphosphate + Geranylgeranyl diphosphate (R02061, EC 2.5.1.29). Catalysed by geranylgeranyl diphosphate synthase, type II: Rsph17025_2039.

Further reactions
* Acetyl-CoA <=> Acetoacetyl-CoA. 2 Acetyl-CoA <=> CoA + Acetoacetyl-CoA (R00238, EC 2.3.1.9). Catalysed by acetyl-CoA C-acetyltransferase: Rsph17025_0012, Rsph17025_2466, Rsph17025_2295, Rsph17025_3940.
* trans-Anhydromevalonate 5-phosphate => Isopentenyl phosphate. trans-Anhydromevalonate 5-phosphate <=> Isopentenyl phosphate + CO2 (R12895, EC 4.1.1.126). Catalysed by flavin prenyltransferase: Rsph17025_2389.
* 1-Hydroxy-2-methyl-2-butenyl 4-diphosphate => Dimethylallyl diphosphate. Dimethylallyl diphosphate + 2 Oxidized ferredoxin + H2O <=> 1-Hydroxy-2-methyl-2-butenyl 4-diphosphate + 2 Reduced ferredoxin + 2 H+ (R08210, EC 1.17.7.4). Catalysed by 4-hydroxy-3-methylbut-2-en-1-yl diphosphate reductase: Rsph17025_2580.
* trans,trans-Farnesyl diphosphate => di-trans,poly-cis-Undecaprenyl diphosphate. trans,trans-Farnesyl diphosphate + 8 Isopentenyl diphosphate <=> di-trans,poly-cis-Undecaprenyl diphosphate + 8 Diphosphate (R06447, EC 2.5.1.31). Catalysed by undecaprenyl diphosphate synthase: Rsph17025_2151.
* trans,trans-Farnesyl diphosphate => all-trans-Octaprenyl diphosphate. trans,trans-Farnesyl diphosphate + 5 Isopentenyl diphosphate <=> all-trans-Octaprenyl diphosphate + 5 Diphosphate (R09248, EC 2.5.1.90). Catalysed by octaprenyl-diphosphate synthase: Rsph17025_2470.
* Geranylgeranyl diphosphate => Phytyl diphosphate. Geranylgeranyl diphosphate + 3 H+ + 3 NADPH <=> Phytyl diphosphate + 3 NADP+ (R02063, EC 1.3.1.83). Catalysed by geranylgeranyl diphosphate/geranylgeranyl-bacteriochlorophyllide a reductase: Rsph17025_1018.

This pathway is Terpenoid backbone biosynthesis - Cereibacter sphaeroides ATCC 17025.
KEGG pathway rsq00900
Class: Metabolism > Metabolism of terpenoids and polyketides

Modules complete in this genome
* C10-C20 isoprenoid biosynthesis, bacteria (M00364)
* C5 isoprenoid biosynthesis, non-mevalonate pathway (M00096)
